AGORA2 Helicobacter pylori GAM115Ai: Exchange/demand reaction
Organism: Helicobacter pylori GAM115Ai
116 reactions and 104 genes.
Reactions are grouped by the subsystem they have in other AGORA2 strains.

1. Demand for ATP, Cytosolic
   ATP + H2O => ADP + H+ + phosphate  (cytoplasm)

2. DNA replication
   => DNA replication  (cytoplasm)
   Genes: HMPREF1397_RS10690 and unknown genes and (HMPREF1397_RS09070 or WP_001933108.1) and unknown genes and HMPREF1397_RS04885 and HMPREF1397_RS06800 and HMPREF1397_RS05415 and (HMPREF1397_RS05830 or HMPREF1397_RS06355 or WP_002206977.1 or HMPREF1397_RS09310) and unknown genes and (HMPREF1397_RS04160 or WP_001932131.1) and unknown gene and HMPREF1397_RS03340 and HMPREF1397_RS06770 and unknown gene and HMPREF1397_RS05050 and unknown gene and (WP_001933456.1 or HMPREF1397_RS10695)

3. Protein biosynthesis
   => Protein biosynthesis  (cytoplasm)
   Genes: HMPREF1397_RS04535 and unknown gene and HMPREF1397_RS04525 and HMPREF1397_RS04565 and HMPREF1397_RS0102000 and HMPREF1397_RS10475 and HMPREF1397_RS10040 and HMPREF1397_RS04595 and HMPREF1397_RS04590 and (WP_001223446.1 or HMPREF1397_RS07875) and HMPREF1397_RS04890 and HMPREF1397_RS03415 and HMPREF1397_RS04580 and HMPREF1397_RS03025 and HMPREF1397_RS02830 and HMPREF1397_RS06205 and HMPREF1397_RS07465 and HMPREF1397_RS04625 and HMPREF1397_RS04530 and HMPREF1397_RS02605 and HMPREF1397_RS04560 and HMPREF1397_RS03810 and HMPREF1397_RS04540 and HMPREF1397_RS04585 and HMPREF1397_RS06400 and HMPREF1397_RS08235 and HMPREF1397_RS07170 and HMPREF1397_RS03420 and HMPREF1397_RS04645 and HMPREF1397_RS08505 and HMPREF1397_RS04550 and HMPREF1397_RS04515 and HMPREF1397_RS06760 and HMPREF1397_RS04840 and HMPREF1397_RS10205 and HMPREF1397_RS03495 and HMPREF1397_RS08240 and HMPREF1397_RS03690 and HMPREF1397_RS08230 and HMPREF1397_RS08475 and HMPREF1397_RS08205 and HMPREF1397_RS03815 and HMPREF1397_RS09440 and (WP_001932732.1 or HMPREF1397_RS07050) and HMPREF1397_RS04630 and HMPREF1397_RS04980 and HMPREF1397_RS04520 and HMPREF1397_RS03110 and HMPREF1397_RS07205 and HMPREF1397_RS06415 and HMPREF1397_RS09330 and HMPREF1397_RS04555 and HMPREF1397_RS07655 and HMPREF1397_RS04570 and HMPREF1397_RS04575 and HMPREF1397_RS10195 and HMPREF1397_RS10035 and HMPREF1397_RS04605 and HMPREF1397_RS08250 and HMPREF1397_RS09545 and HMPREF1397_RS05150 and HMPREF1397_RS10210 and HMPREF1397_RS10650 and HMPREF1397_RS08255 and HMPREF1397_RS04635 and HMPREF1397_RS04880 and HMPREF1397_RS04510 and HMPREF1397_RS06460 and HMPREF1397_RS07415 and unknown genes and HMPREF1397_RS08005 and HMPREF1397_RS04600 and HMPREF1397_RS08880 and HMPREF1397_RS03840 and HMPREF1397_RS04545 and HMPREF1397_RS08495

4. RNA transcription
   => RNA transcription  (cytoplasm)
   Genes: (HMPREF1397_RS08900 or WP_000792230.1) and HMPREF1397_RS08245 and HMPREF1397_RS04640 and HMPREF1397_RS06645 and (HMPREF1397_RS03790 or WP_025452897.1) and unknown gene and HMPREF1397_RS08245 and (WP_001932276.1 or HMPREF1397_RS04985) and HMPREF1397_RS08480 and unknown genes and HMPREF1397_RS05325 and unknown gene

Boundary reactions, cytoplasm, leaves the system: 4-Hydroxy-benzyl alcohol; 5-deoxyribose; 5-Methylthio-D-ribose; S-Adenosyl-4-methylthio-2-oxobutanoate; Sodium; Biotin; 5-Deoxyadenosine; L-homocysteine; KDO(2)-lipid IV(A) with laurate.

Boundary reactions, cytoplasm, both ways: 4,5-dihydroxy-2,3-pentanedione; Produced biomass; Sulfur.

Boundary reactions, extracellular, both ways: 7-Aminoclonazepam; Acetate; Acetoacetate; Adenosylcobalamin; 2-Oxoglutarate; L-alanine; L-alanyl-L-aspartate; L-alanyl-L-glutamine; L-alanyl-L-glutamate; L-alanylglycine; L-alanyl-L-histidine; L-alanyl-L-leucine; L-alanyl-L-threonine; 7-Amino Nitrozepam; L-arginine; L-asparagine; L-aspartate; Biotin; Butyrate; benzoate; Benzamide; calcium(2+); L-cysteinylglycine; Chloramphenicol; Chloride; Carbon dioxide; Co2+; Cu2+; L-cysteine; Clonazepam; Fe2+; Fe3+; Folate; Fumarate; D-Galactose; D-glucose; D-gluconate; L-glutamine; L-glutamate; Glycine; Glycyl-L-asparagine; Glycyl-L-aspartate; glycine betaine; Glycerol; Gly-Cys; Glycyl-L-glutamine; Glycyl-L-glutamate; Glycylleucine; Glycyl-L-methionine; Glycylphenylalanine; Glycylproline; Glycyl-L-tyrosine; proton; Water; Hydrogen sulfide; L-histidine; Hypoxanthine; L-isoleucine; potassium; L-lactate; L-leucine; L-lysine; L-malate; D-Methionine; L-methionine; L-methionyl-L-alanine; L-methionine-R-sulfoxide; L-Methionine Sulfoxide; magnesium; Mn2+; Menaquinone 8; Sodium; Nicotinamide; Nitrosochloramphenicol; Ammonium; nickel; Nitrite; Nitrazepam, Benzalin, Neozepam; O2; L-phenylalanine; Protoheme; hydrogenphosphate; Pimelate; (R)-Pantothenate; Diphosphate; L-proline; Putrescine; Pyridoxal; Pyridoxine; Pyruvate; Riboflavin; L-serine; sulfate; Spermidine; Succinate; Thiamin; Thymidine; Urea; L-valine; Zinc.